A KEGG organism pathway
Organism: Sulfurimonas aquatica (Prokaryotes > Bacteria > Campylobacterota > Sulfurimonas)
The steps and any description are KEGG's general ones. This genome's genes are matched to them by orthology.
Only part of this genome's gene assignments is listed here. (part 1 of 5)

Reaction sequence 1:
Step 1: 5-Phospho-alpha-D-ribose 1-diphosphate + L-Glutamine <=> 5-Phosphoribosylamine. 5-Phosphoribosylamine + Diphosphate + L-Glutamate <=> L-Glutamine + 5-Phospho-alpha-D-ribose 1-diphosphate + H2O (R01072, EC 2.4.2.14). Catalysed by amidophosphoribosyltransferase: GJV85_01875.
Step 2: 5-Phosphoribosylamine <=> 5'-Phosphoribosylglycinamide. ATP + 5-Phosphoribosylamine + Glycine <=> ADP + Orthophosphate + 5'-Phosphoribosylglycinamide (R04144, EC 6.3.4.13). Catalysed by phosphoribosylamine---glycine ligase: purD (GJV85_02570).
Step 3: 5'-Phosphoribosylglycinamide <=> 5'-Phosphoribosyl-N-formylglycinamide. 10-Formyltetrahydrofolate + 5'-Phosphoribosylglycinamide <=> Tetrahydrofolate + 5'-Phosphoribosyl-N-formylglycinamide (R04325, EC 2.1.2.2). Catalysed by phosphoribosylglycinamide formyltransferase 1: GJV85_02915. Alternatively: Formate + ATP + 5'-Phosphoribosylglycinamide <=> ADP + Orthophosphate + 5'-Phosphoribosyl-N-formylglycinamide (R06974, EC 6.3.1.21). Catalysed by phosphoribosylglycinamide formyltransferase 2: purT (GJV85_00300).
Step 4: 5'-Phosphoribosyl-N-formylglycinamide <=> 2-(Formamido)-N1-(5'-phosphoribosyl)acetamidine. ATP + 5'-Phosphoribosyl-N-formylglycinamide + L-Glutamine + H2O <=> ADP + Orthophosphate + 2-(Formamido)-N1-(5'-phosphoribosyl)acetamidine + L-Glutamate (R04463, EC 6.3.5.3). Catalysed by phosphoribosylformylglycinamidine synthase subunit PurS: purS (GJV85_10045); phosphoribosylformylglycinamidine synthase subunit PurQ / glutaminase: purQ (GJV85_10050); phosphoribosylformylglycinamidine synthase subunit PurL: purL (GJV85_09895).
Step 5: 2-(Formamido)-N1-(5'-phosphoribosyl)acetamidine <=> Aminoimidazole ribotide. ATP + 2-(Formamido)-N1-(5'-phosphoribosyl)acetamidine <=> ADP + Orthophosphate + Aminoimidazole ribotide (R04208, EC 6.3.3.1). Catalysed by phosphoribosylformylglycinamidine cyclo-ligase: GJV85_12980.
Step 6: Aminoimidazole ribotide <=> 5-Carboxyamino-1-(5-phospho-D-ribosyl)imidazole. ATP + Aminoimidazole ribotide + HCO3- <=> ADP + Orthophosphate + 5-Carboxyamino-1-(5-phospho-D-ribosyl)imidazole (R07404, EC 6.3.4.18). Catalysed by 5-(carboxyamino)imidazole ribonucleotide synthase: GJV85_10670.
Step 7: 5-Carboxyamino-1-(5-phospho-D-ribosyl)imidazole <=> 1-(5-Phospho-D-ribosyl)-5-amino-4-imidazolecarboxylate (R07405, EC 5.4.99.18). Catalysed by 5-(carboxyamino)imidazole ribonucleotide mutase: purE (GJV85_02155), purE (GJV85_10665).
Step 8: 1-(5-Phospho-D-ribosyl)-5-amino-4-imidazolecarboxylate <=> 1-(5'-Phosphoribosyl)-5-amino-4-(N-succinocarboxamide)-imidazole. ATP + 1-(5-Phospho-D-ribosyl)-5-amino-4-imidazolecarboxylate + L-Aspartate <=> ADP + Orthophosphate + 1-(5'-Phosphoribosyl)-5-amino-4-(N-succinocarboxamide)-imidazole (R04591, EC 6.3.2.6). Catalysed by phosphoribosylaminoimidazole-succinocarboxamide synthase: GJV85_10040.
Step 9: 1-(5'-Phosphoribosyl)-5-amino-4-(N-succinocarboxamide)-imidazole <=> 1-(5'-Phosphoribosyl)-5-amino-4-imidazolecarboxamide. 1-(5'-Phosphoribosyl)-5-amino-4-(N-succinocarboxamide)-imidazole <=> Fumarate + 1-(5'-Phosphoribosyl)-5-amino-4-imidazolecarboxamide (R04559, EC 4.3.2.2). Catalysed by adenylosuccinate lyase: GJV85_13185.
Step 10: 1-(5'-Phosphoribosyl)-5-amino-4-imidazolecarboxamide <=> 1-(5'-Phosphoribosyl)-5-formamido-4-imidazolecarboxamide. 10-Formyltetrahydrofolate + 1-(5'-Phosphoribosyl)-5-amino-4-imidazolecarboxamide <=> Tetrahydrofolate + 1-(5'-Phosphoribosyl)-5-formamido-4-imidazolecarboxamide (R04560, EC 2.1.2.3). Catalysed by phosphoribosylaminoimidazolecarboxamide formyltransferase / IMP cyclohydrolase: purH (GJV85_09880).
Step 11: 1-(5'-Phosphoribosyl)-5-formamido-4-imidazolecarboxamide <=> IMP. IMP + H2O <=> 1-(5'-Phosphoribosyl)-5-formamido-4-imidazolecarboxamide (R01127, EC 3.5.4.10). Catalysed by phosphoribosylaminoimidazolecarboxamide formyltransferase / IMP cyclohydrolase: purH.

Reaction sequence 2:
Step 1: Pyruvate <=> (S)-2-Acetolactate. (S)-2-Acetolactate + CO2 <=> 2 Pyruvate (R00226, EC 2.2.1.6). Catalysed by acetolactate synthase I/II/III large subunit: GJV85_06875; acetolactate synthase I/III small subunit: ilvN (GJV85_06870).
Step 2: (S)-2-Acetolactate <=> 3-Hydroxy-3-methyl-2-oxobutanoic acid (R05071, EC 1.1.1.86). Catalysed by ketol-acid reductoisomerase: ilvC (GJV85_10210).
Step 3: 3-Hydroxy-3-methyl-2-oxobutanoic acid => (R)-2,3-Dihydroxy-3-methylbutanoate. (R)-2,3-Dihydroxy-3-methylbutanoate + NADP+ <=> 3-Hydroxy-3-methyl-2-oxobutanoic acid + NADPH + H+ (R04440, EC 1.1.1.86). Catalysed by ketol-acid reductoisomerase: ilvC.
  Alternative to steps 2-3: (S)-2-Acetolactate => (R)-2,3-Dihydroxy-3-methylbutanoate. (R)-2,3-Dihydroxy-3-methylbutanoate + NADP+ <=> (S)-2-Acetolactate + NADPH + H+ (R04439, EC 1.1.1.86). Catalysed by ketol-acid reductoisomerase: ilvC.
Step 4: (R)-2,3-Dihydroxy-3-methylbutanoate <=> 3-Methyl-2-oxobutanoic acid. (R)-2,3-Dihydroxy-3-methylbutanoate <=> 3-Methyl-2-oxobutanoic acid + H2O (R04441, EC 4.2.1.9). Catalysed by dihydroxy-acid dehydratase: ilvD (GJV85_12145).
Step 5: 3-Methyl-2-oxobutanoic acid <=> L-Valine. L-Valine + 2-Oxoglutarate <=> 3-Methyl-2-oxobutanoic acid + L-Glutamate (R01214, EC 2.6.1.42). Catalysed by branched-chain amino acid aminotransferase: GJV85_01840.
Step 6: New starting compound: 2-Oxobutanoate <=> (S)-2-Aceto-2-hydroxybutanoate. Pyruvate + 2-Oxobutanoate <=> (S)-2-Aceto-2-hydroxybutanoate + CO2 (R08648, EC 2.2.1.6). Catalysed by acetolactate synthase I/II/III large subunit: GJV85_06875; acetolactate synthase I/III small subunit: ilvN.
Step 7: (S)-2-Aceto-2-hydroxybutanoate <=> (R)-3-Hydroxy-3-methyl-2-oxopentanoate (R05069, EC 1.1.1.86). Catalysed by ketol-acid reductoisomerase: ilvC.
Step 8: (R)-3-Hydroxy-3-methyl-2-oxopentanoate => (R)-2,3-Dihydroxy-3-methylpentanoate. (R)-2,3-Dihydroxy-3-methylpentanoate + NADP+ <=> (R)-3-Hydroxy-3-methyl-2-oxopentanoate + NADPH + H+ (R05068, EC 1.1.1.86). Catalysed by ketol-acid reductoisomerase: ilvC.
Step 9: (R)-2,3-Dihydroxy-3-methylpentanoate <=> (S)-3-Methyl-2-oxopentanoic acid. (R)-2,3-Dihydroxy-3-methylpentanoate <=> (S)-3-Methyl-2-oxopentanoic acid + H2O (R05070, EC 4.2.1.9). Catalysed by dihydroxy-acid dehydratase: ilvD.
Step 10: (S)-3-Methyl-2-oxopentanoic acid <=> L-Isoleucine. L-Isoleucine + 2-Oxoglutarate <=> (S)-3-Methyl-2-oxopentanoic acid + L-Glutamate (R02199, EC 2.6.1.42). Catalysed by branched-chain amino acid aminotransferase: GJV85_01840.

Reaction sequence 3:
Step 1: L-Glutamate <=> L-Glutamyl-tRNA(Glu). tRNA(Glu) + L-Glutamate + ATP <=> L-Glutamyl-tRNA(Glu) + Diphosphate + AMP (R05578, EC 6.1.1.17). Catalysed by glutamyl-tRNA synthetase: GJV85_00620, GJV85_06635.
Step 2: L-Glutamyl-tRNA(Glu) <=> (S)-4-Amino-5-oxopentanoate. L-Glutamyl-tRNA(Glu) + NADPH + H+ <=> (S)-4-Amino-5-oxopentanoate + tRNA(Glu) + NADP+ (R04109, EC 1.2.1.70). Catalysed by glutamyl-tRNA reductase: GJV85_08120.
Step 3: (S)-4-Amino-5-oxopentanoate <=> 5-Aminolevulinate. 5-Aminolevulinate <=> (S)-4-Amino-5-oxopentanoate (R02272, EC 5.4.3.8). Catalysed by glutamate-1-semialdehyde 2,1-aminomutase: hemL (GJV85_06235).
Step 4: 5-Aminolevulinate <=> Porphobilinogen. 2 5-Aminolevulinate <=> Porphobilinogen + 2 H2O (R00036, EC 4.2.1.24). Catalysed by porphobilinogen synthase: hemB (GJV85_11475).
Step 5: Porphobilinogen <=> Hydroxymethylbilane. 4 Porphobilinogen + H2O <=> Hydroxymethylbilane + 4 Ammonia (R00084, EC 2.5.1.61). Catalysed by hydroxymethylbilane synthase: hemC (GJV85_08100).
Step 6: Hydroxymethylbilane <=> Uroporphyrinogen III. Hydroxymethylbilane <=> Uroporphyrinogen III + H2O (R03165, EC 4.2.1.75). Catalysed by uroporphyrinogen-III synthase: GJV85_02555.
Step 7: Uroporphyrinogen III <=> Coproporphyrinogen III. Uroporphyrinogen III <=> Coproporphyrinogen III + 4 CO2 (R03197, EC 4.1.1.37). Catalysed by uroporphyrinogen decarboxylase: GJV85_03735.
Step 8: Coproporphyrinogen III <=> Protoporphyrinogen IX. Coproporphyrinogen III + Oxygen <=> Protoporphyrinogen IX + 2 CO2 + 2 H2O (R03220, EC 1.3.3.3). Catalysed by coproporphyrinogen III oxidase: GJV85_05140. Alternatively: Coproporphyrinogen III + 2 S-Adenosyl-L-methionine <=> Protoporphyrinogen IX + 2 CO2 + 2 L-Methionine + 2 5'-Deoxyadenosine (R06895, EC 1.3.98.3). Catalysed by oxygen-independent coproporphyrinogen III oxidase: hemN (GJV85_04180).
Step 9: Protoporphyrinogen IX <=> Protoporphyrin. Protoporphyrinogen IX + 3 Acceptor <=> Protoporphyrin + 3 Reduced acceptor (R12605, EC 1.3.99.-). Catalysed by protoporphyrinogen IX oxidase: hemJ (GJV85_11440).
Step 10: Protoporphyrin <=> Heme. Protoporphyrin + Fe2+ <=> Heme + 2 H+ (R00310, EC 4.98.1.1). Catalysed by protoporphyrin/coproporphyrin ferrochelatase: GJV85_07590, GJV85_08435.

Reaction sequence 4:
Step 1: 5-Phospho-alpha-D-ribose 1-diphosphate <=> 1-(5-Phospho-D-ribosyl)-ATP. 1-(5-Phospho-D-ribosyl)-ATP + Diphosphate <=> ATP + 5-Phospho-alpha-D-ribose 1-diphosphate (R01071, EC 2.4.2.17). Catalysed by ATP phosphoribosyltransferase: GJV85_07980.
Step 2: 1-(5-Phospho-D-ribosyl)-ATP <=> Phosphoribosyl-AMP. 1-(5-Phospho-D-ribosyl)-ATP + H2O <=> Phosphoribosyl-AMP + Diphosphate (R04035, EC 3.6.1.31). Catalysed by phosphoribosyl-AMP cyclohydrolase / phosphoribosyl-ATP pyrophosphohydrolase: GJV85_01850.
Step 3: Phosphoribosyl-AMP <=> 5-(5-Phospho-D-ribosylaminoformimino)-1-(5-phosphoribosyl)-imidazole-4-carboxamide. Phosphoribosyl-AMP + H2O <=> 5-(5-Phospho-D-ribosylaminoformimino)-1-(5-phosphoribosyl)-imidazole-4-carboxamide (R04037, EC 3.5.4.19). Catalysed by phosphoribosyl-AMP cyclohydrolase / phosphoribosyl-ATP pyrophosphohydrolase: GJV85_01850.
Step 4: 5-(5-Phospho-D-ribosylaminoformimino)-1-(5-phosphoribosyl)-imidazole-4-carboxamide <=> N-(5'-Phospho-D-1'-ribulosylformimino)-5-amino-1-(5''-phospho-D-ribosyl)-4-imidazolecarboxamide (R04640, EC 5.3.1.16). Catalysed by phosphoribosylformimino-5-aminoimidazole carboxamide ribotide isomerase: hisA (GJV85_10830).
Step 5: N-(5'-Phospho-D-1'-ribulosylformimino)-5-amino-1-(5''-phospho-D-ribosyl)-4-imidazolecarboxamide <=> D-erythro-1-(Imidazol-4-yl)glycerol 3-phosphate. N-(5'-Phospho-D-1'-ribulosylformimino)-5-amino-1-(5''-phospho-D-ribosyl)-4-imidazolecarboxamide + L-Glutamine <=> D-erythro-1-(Imidazol-4-yl)glycerol 3-phosphate + 1-(5'-Phosphoribosyl)-5-amino-4-imidazolecarboxamide + L-Glutamate (R04558, EC 4.3.2.10). Catalysed by imidazole glycerol-phosphate synthase subunit HisF: hisF (GJV85_13160); imidazole glycerol-phosphate synthase subunit HisH: hisH (GJV85_10835).
Step 6: D-erythro-1-(Imidazol-4-yl)glycerol 3-phosphate <=> 3-(Imidazol-4-yl)-2-oxopropyl phosphate. D-erythro-1-(Imidazol-4-yl)glycerol 3-phosphate <=> 3-(Imidazol-4-yl)-2-oxopropyl phosphate + H2O (R03457, EC 4.2.1.19). Catalysed by imidazoleglycerol-phosphate dehydratase: hisB (GJV85_06530).
Step 7: 3-(Imidazol-4-yl)-2-oxopropyl phosphate <=> L-Histidinol phosphate. L-Histidinol phosphate + 2-Oxoglutarate <=> 3-(Imidazol-4-yl)-2-oxopropyl phosphate + L-Glutamate (R03243, EC 2.6.1.9). Catalysed by histidinol-phosphate aminotransferase: GJV85_10140.
Step 8: L-Histidinol phosphate <=> L-Histidinol. L-Histidinol phosphate + H2O <=> L-Histidinol + Orthophosphate (R03013, EC 3.1.3.15). Catalysed by histidinol-phosphatase (PHP family): GJV85_02135.
Step 9: L-Histidinol <=> L-Histidinal. L-Histidinol + NAD+ <=> L-Histidinal + NADH + H+ (R03012, EC 1.1.1.23). Catalysed by histidinol dehydrogenase: hisD (GJV85_10020).
Step 10: L-Histidinal <=> L-Histidine. L-Histidinal + H2O + NAD+ <=> L-Histidine + NADH + H+ (R01163, EC 1.1.1.23). Catalysed by histidinol dehydrogenase: hisD.

Reaction sequence 5:
Step 1: alpha-D-Glucose <=> alpha-D-Glucose 6-phosphate. ATP + alpha-D-Glucose <=> ADP + alpha-D-Glucose 6-phosphate (R01786, EC 2.7.1.2). Catalysed by glucokinase: glk (GJV85_07365).
Step 2: alpha-D-Glucose 6-phosphate <=> D-Fructose 6-phosphate (R13199, EC 5.3.1.9). Catalysed by glucose-6-phosphate isomerase: GJV85_04695, GJV85_07385.
Step 3: D-Fructose 6-phosphate <=> D-Fructose 1,6-bisphosphate. ATP + D-Fructose 6-phosphate <=> ADP + D-Fructose 1,6-bisphosphate (R00756, EC 2.7.1.11). Catalysed by 6-phosphofructokinase 1: GJV85_09885; ATP-dependent phosphofructokinase / diphosphate-dependent phosphofructokinase: GJV85_03680.
Step 4: D-Fructose 1,6-bisphosphate <=> Glycerone phosphate + D-Glyceraldehyde 3-phosphate (R01068, EC 4.1.2.13). Catalysed by fructose-bisphosphate aldolase, class II: fbaA (GJV85_10315).
Step 5: Glycerone phosphate <=> D-Glyceraldehyde 3-phosphate. D-Glyceraldehyde 3-phosphate <=> Glycerone phosphate (R01015, EC 5.3.1.1). Catalysed by triosephosphate isomerase (TIM): GJV85_11155.
Step 6: D-Glyceraldehyde 3-phosphate <=> 3-Phospho-D-glyceroyl phosphate. D-Glyceraldehyde 3-phosphate + Orthophosphate + NAD+ <=> 3-Phospho-D-glyceroyl phosphate + NADH + H+ (R01061, EC 1.2.1.12). Catalysed by glyceraldehyde 3-phosphate dehydrogenase (phosphorylating): gap (GJV85_07390), gap (GJV85_11165).
Step 7: 3-Phospho-D-glyceroyl phosphate <=> 3-Phospho-D-glycerate. ATP + 3-Phospho-D-glycerate <=> ADP + 3-Phospho-D-glyceroyl phosphate (R01512, EC 2.7.2.3). Catalysed by phosphoglycerate kinase: pgk (GJV85_07375), pgk (GJV85_11160).
Step 8: 3-Phospho-D-glycerate <=> 2-Phospho-D-glycerate. 2-Phospho-D-glycerate <=> 3-Phospho-D-glycerate (R01518, EC 5.4.2.12). Catalysed by 2,3-bisphosphoglycerate-independent phosphoglycerate mutase: GJV85_02925.
Step 9: 2-Phospho-D-glycerate <=> Phosphoenolpyruvate. 2-Phospho-D-glycerate <=> Phosphoenolpyruvate + H2O (R00658, EC 4.2.1.11). Catalysed by enolase 1/2/3: eno (GJV85_12470).
Step 10: Phosphoenolpyruvate <=> Pyruvate. ATP + Pyruvate <=> ADP + Phosphoenolpyruvate (R00200, EC 2.7.1.40). Catalysed by pyruvate kinase: pyk (GJV85_04615).

Reaction sequence 6:
Step 1: L-Aspartate <=> 4-Phospho-L-aspartate. ATP + L-Aspartate <=> ADP + 4-Phospho-L-aspartate (R00480, EC 2.7.2.4). Catalysed by aspartate kinase: GJV85_10380.
Step 2: 4-Phospho-L-aspartate <=> L-Aspartate 4-semialdehyde. L-Aspartate 4-semialdehyde + Orthophosphate + NADP+ <=> 4-Phospho-L-aspartate + NADPH + H+ (R02291, EC 1.2.1.11). Catalysed by aspartate-semialdehyde dehydrogenase: GJV85_03745.
Step 3: L-Aspartate 4-semialdehyde <=> (2S,4S)-4-Hydroxy-2,3,4,5-tetrahydrodipicolinate. L-Aspartate 4-semialdehyde + Pyruvate <=> (2S,4S)-4-Hydroxy-2,3,4,5-tetrahydrodipicolinate + H2O (R10147, EC 4.3.3.7). Catalysed by 4-hydroxy-tetrahydrodipicolinate synthase: GJV85_05725.
Step 4: (2S,4S)-4-Hydroxy-2,3,4,5-tetrahydrodipicolinate <=> 2,3,4,5-Tetrahydrodipicolinate. 2,3,4,5-Tetrahydrodipicolinate + NAD+ + H2O <=> (2S,4S)-4-Hydroxy-2,3,4,5-tetrahydrodipicolinate + NADH + H+ (R04198, EC 1.17.1.8). Catalysed by 4-hydroxy-tetrahydrodipicolinate reductase: GJV85_02100. Alternatively: 2,3,4,5-Tetrahydrodipicolinate + NADP+ + H2O <=> (2S,4S)-4-Hydroxy-2,3,4,5-tetrahydrodipicolinate + NADPH + H+ (R04199, EC 1.17.1.8). Catalysed by 4-hydroxy-tetrahydrodipicolinate reductase: GJV85_02100.
Step 5: 2,3,4,5-Tetrahydrodipicolinate <=> N-Succinyl-2-L-amino-6-oxoheptanedioate. Succinyl-CoA + 2,3,4,5-Tetrahydrodipicolinate + H2O <=> CoA + N-Succinyl-2-L-amino-6-oxoheptanedioate (R04365, EC 2.3.1.117). Catalysed by 2,3,4,5-tetrahydropyridine-2,6-dicarboxylate N-succinyltransferase: GJV85_06315.
Step 6: N-Succinyl-2-L-amino-6-oxoheptanedioate <=> N-Succinyl-LL-2,6-diaminoheptanedioate. N-Succinyl-LL-2,6-diaminoheptanedioate + 2-Oxoglutarate <=> N-Succinyl-2-L-amino-6-oxoheptanedioate + L-Glutamate (R04475, EC 2.6.1.17). Catalysed by acetylornithine/N-succinyldiaminopimelate aminotransferase: GJV85_05500.
Step 7: N-Succinyl-LL-2,6-diaminoheptanedioate <=> LL-2,6-Diaminoheptanedioate. N-Succinyl-LL-2,6-diaminoheptanedioate + H2O <=> Succinate + LL-2,6-Diaminoheptanedioate (R02734, EC 3.5.1.18). Catalysed by succinyl-diaminopimelate desuccinylase: dapE (GJV85_09195).
Step 8: LL-2,6-Diaminoheptanedioate <=> meso-2,6-Diaminoheptanedioate (R02735, EC 5.1.1.7). Catalysed by diaminopimelate epimerase: GJV85_12960.
Step 9: meso-2,6-Diaminoheptanedioate <=> L-Lysine. meso-2,6-Diaminoheptanedioate <=> L-Lysine + CO2 (R00451, EC 4.1.1.20). Catalysed by diaminopimelate decarboxylase: lysA (GJV85_10155).

Reaction sequence 7:
Step 1: ADP <=> dADP. dADP + Thioredoxin disulfide + H2O <=> Thioredoxin + ADP (R02017, EC 1.17.4.1). Catalysed by ribonucleoside-diphosphate reductase alpha chain: GJV85_13190; ribonucleoside-diphosphate reductase beta chain: GJV85_00110.
Step 2: dADP <=> dATP. ATP + dADP <=> ADP + dATP (R01137, EC 2.7.4.6). Catalysed by nucleoside-diphosphate kinase: GJV85_11265.
Step 3: New starting compound: GDP <=> dGDP. dGDP + Thioredoxin disulfide + H2O <=> GDP + Thioredoxin (R02019, EC 1.17.4.1). Catalysed by ribonucleoside-diphosphate reductase alpha chain: GJV85_13190; ribonucleoside-diphosphate reductase beta chain: GJV85_00110.
Step 4: dGDP <=> dGTP. ATP + dGDP <=> ADP + dGTP (R01857, EC 2.7.4.6). Catalysed by nucleoside-diphosphate kinase: GJV85_11265.
Step 5: New starting compound: CDP <=> dCDP. dCDP + Thioredoxin disulfide + H2O <=> Thioredoxin + CDP (R02024, EC 1.17.4.1). Catalysed by ribonucleoside-diphosphate reductase alpha chain: GJV85_13190; ribonucleoside-diphosphate reductase beta chain: GJV85_00110.
Step 6: dCDP <=> dCTP. ATP + dCDP <=> ADP + dCTP (R02326, EC 2.7.4.6). Catalysed by nucleoside-diphosphate kinase: GJV85_11265.
Step 7: New starting compound: UDP <=> dUDP. dUDP + Thioredoxin disulfide + H2O <=> Thioredoxin + UDP (R02018, EC 1.17.4.1). Catalysed by ribonucleoside-diphosphate reductase alpha chain: GJV85_13190; ribonucleoside-diphosphate reductase beta chain: GJV85_00110.
Step 8: dUDP <=> dUTP. ATP + dUDP <=> ADP + dUTP (R02331, EC 2.7.4.6). Catalysed by nucleoside-diphosphate kinase: GJV85_11265.

Reaction sequence 8:
Step 1: Oxaloacetate <=> Phosphoenolpyruvate. ATP + Oxaloacetate <=> ADP + Phosphoenolpyruvate + CO2 (R00341, EC 4.1.1.49). Catalysed by phosphoenolpyruvate carboxykinase (ATP): pckA (GJV85_10890).
Step 2: Phosphoenolpyruvate <=> 2-Phospho-D-glycerate. Reaction R00658 (eno), as in step 9 of reaction sequence 5.
Step 3: 2-Phospho-D-glycerate <=> 3-Phospho-D-glycerate. Reaction R01518 (GJV85_02925), as in step 8 of reaction sequence 5.
Step 4: 3-Phospho-D-glycerate <=> 3-Phospho-D-glyceroyl phosphate. Reaction R01512 (pgk), as in step 7 of reaction sequence 5.
Step 5: 3-Phospho-D-glyceroyl phosphate <=> D-Glyceraldehyde 3-phosphate. Reaction R01061 (gap), as in step 6 of reaction sequence 5.
Step 6: D-Glyceraldehyde 3-phosphate <=> Glycerone phosphate. Reaction R01015 (GJV85_11155), as in step 5 of reaction sequence 5.
Step 7: Glycerone phosphate + D-Glyceraldehyde 3-phosphate <=> D-Fructose 1,6-bisphosphate. Reaction R01068 (fbaA), as in step 4 of reaction sequence 5.
Step 8: D-Fructose 1,6-bisphosphate <=> D-Fructose 6-phosphate. D-Fructose 1,6-bisphosphate + H2O <=> D-Fructose 6-phosphate + Orthophosphate (R00762, EC 3.1.3.11). Catalysed by fructose-1,6-bisphosphatase I: GJV85_06615.

Reaction sequence 9:
Step 1: L-Glutamyl-tRNA(Glu) <=> (S)-4-Amino-5-oxopentanoate. Reaction R04109 (GJV85_08120), as in step 2 of reaction sequence 3.
Step 2: (S)-4-Amino-5-oxopentanoate <=> 5-Aminolevulinate. Reaction R02272 (hemL), as in step 3 of reaction sequence 3.
Step 3: 5-Aminolevulinate <=> Porphobilinogen. Reaction R00036 (hemB), as in step 4 of reaction sequence 3.
Step 4: Porphobilinogen <=> Hydroxymethylbilane. Reaction R00084 (hemC), as in step 5 of reaction sequence 3.
Step 5: Hydroxymethylbilane <=> Uroporphyrinogen III. Reaction R03165 (GJV85_02555), as in step 6 of reaction sequence 3.
Step 6: Uroporphyrinogen III <=> Precorrin 2. 2 S-Adenosyl-L-methionine + Uroporphyrinogen III <=> 2 S-Adenosyl-L-homocysteine + Precorrin 2 (R03194, EC 2.1.1.107). Catalysed by uroporphyrin-III C-methyltransferase / precorrin-2 dehydrogenase / sirohydrochlorin ferrochelatase: cobA (GJV85_09390).
Step 7: Precorrin 2 <=> Sirohydrochlorin. Precorrin 2 + NAD+ <=> Sirohydrochlorin + NADH + H+ (R03947, EC 1.3.1.76). Catalysed by uroporphyrin-III C-methyltransferase / precorrin-2 dehydrogenase / sirohydrochlorin ferrochelatase: cobA.
Step 8: Sirohydrochlorin <=> Siroheme. Siroheme + 2 H+ <=> Fe2+ + Sirohydrochlorin (R02864, EC 4.99.1.4). Catalysed by uroporphyrin-III C-methyltransferase / precorrin-2 dehydrogenase / sirohydrochlorin ferrochelatase: cobA.

Reaction sequence 10:
Step 1: GTP <=> Formamidopyrimidine nucleoside triphosphate. GTP + H2O <=> Formamidopyrimidine nucleoside triphosphate (R00428, EC 3.5.4.16). Catalysed by GTP cyclohydrolase IA: folE (GJV85_13125); GTP cyclohydrolase I: GJV85_10565.
Step 2: Formamidopyrimidine nucleoside triphosphate <=> 2,5-Diaminopyrimidine nucleoside triphosphate. Formamidopyrimidine nucleoside triphosphate + H2O <=> 2,5-Diaminopyrimidine nucleoside triphosphate + Formate (R05046, EC 3.5.4.16). Catalysed by GTP cyclohydrolase IA: folE; GTP cyclohydrolase I: GJV85_10565.
Step 3: 2,5-Diaminopyrimidine nucleoside triphosphate <=> 2,5-Diamino-6-(5'-triphosphoryl-3',4'-trihydroxy-2'-oxopentyl)-amino-4-oxopyrimidine (R05048, EC 3.5.4.16). Catalysed by GTP cyclohydrolase IA: folE; GTP cyclohydrolase I: GJV85_10565.
Step 4: 2,5-Diamino-6-(5'-triphosphoryl-3',4'-trihydroxy-2'-oxopentyl)-amino-4-oxopyrimidine <=> 7,8-Dihydroneopterin 3'-triphosphate. 7,8-Dihydroneopterin 3'-triphosphate + H2O <=> 2,5-Diamino-6-(5'-triphosphoryl-3',4'-trihydroxy-2'-oxopentyl)-amino-4-oxopyrimidine (R04639, EC 3.5.4.16). Catalysed by GTP cyclohydrolase IA: folE; GTP cyclohydrolase I: GJV85_10565.
Step 5: 7,8-Dihydroneopterin 3'-triphosphate <=> 6-Carboxy-5,6,7,8-tetrahydropterin. 7,8-Dihydroneopterin 3'-triphosphate + H2O <=> 6-Carboxy-5,6,7,8-tetrahydropterin + Acetaldehyde + Triphosphate (R09959, EC 4.1.2.50). Catalysed by 6-pyruvoyltetrahydropterin/6-carboxytetrahydropterin synthase: GJV85_11805.
Step 6: 6-Carboxy-5,6,7,8-tetrahydropterin <=> 7-Carboxy-7-carbaguanine. 6-Carboxy-5,6,7,8-tetrahydropterin <=> 7-Carboxy-7-carbaguanine + Ammonia (R10002, EC 4.3.99.3). Catalysed by 7-carboxy-7-deazaguanine synthase: GJV85_11810.
Step 7: 7-Carboxy-7-carbaguanine <=> 7-Cyano-7-carbaguanine. 2 ATP + Ammonia + 7-Carboxy-7-carbaguanine <=> 2 AMP + 2 Diphosphate + 7-Cyano-7-carbaguanine (R09978, EC 6.3.4.20). Catalysed by 7-cyano-7-deazaguanine synthase: queC (GJV85_06580).
Step 8: 7-Cyano-7-carbaguanine <=> 7-Aminomethyl-7-carbaguanine. 7-Aminomethyl-7-carbaguanine + 2 NADP+ <=> 7-Cyano-7-carbaguanine + 2 NADPH + 2 H+ (R07605, EC 1.7.1.13). Catalysed by 7-cyano-7-deazaguanine reductase: queF (GJV85_00025).

Reaction sequence 11:
Step 1: Phosphoenolpyruvate + D-Erythrose 4-phosphate <=> 2-Dehydro-3-deoxy-D-arabino-heptonate 7-phosphate. Phosphoenolpyruvate + D-Erythrose 4-phosphate + H2O <=> 2-Dehydro-3-deoxy-D-arabino-heptonate 7-phosphate + Orthophosphate (R01826, EC 2.5.1.54). Catalysed by 3-deoxy-7-phosphoheptulonate synthase: GJV85_05420.
Step 2: 2-Dehydro-3-deoxy-D-arabino-heptonate 7-phosphate <=> 3-Dehydroquinate. 2-Dehydro-3-deoxy-D-arabino-heptonate 7-phosphate <=> 3-Dehydroquinate + Orthophosphate (R03083, EC 4.2.3.4). Catalysed by 3-dehydroquinate synthase: GJV85_06095.
Step 3: 3-Dehydroquinate <=> 3-Dehydroshikimate. 3-Dehydroquinate <=> 3-Dehydroshikimate + H2O (R03084, EC 4.2.1.10). Catalysed by 3-dehydroquinate dehydratase II: aroQ (GJV85_03990).
Step 4: 3-Dehydroshikimate <=> Shikimate. Shikimate + NADP+ <=> 3-Dehydroshikimate + NADPH + H+ (R02413, EC 1.1.1.25). Catalysed by shikimate dehydrogenase: GJV85_05375.
Step 5: Shikimate <=> Shikimate 3-phosphate. ATP + Shikimate <=> ADP + Shikimate 3-phosphate (R02412, EC 2.7.1.71). Catalysed by shikimate kinase: GJV85_02700, GJV85_10030.
Step 6: Shikimate 3-phosphate <=> 5-O-(1-Carboxyvinyl)-3-phosphoshikimate. Phosphoenolpyruvate + Shikimate 3-phosphate <=> Orthophosphate + 5-O-(1-Carboxyvinyl)-3-phosphoshikimate (R03460, EC 2.5.1.19). Catalysed by 3-phosphoshikimate 1-carboxyvinyltransferase: aroA (GJV85_08055).
Step 7: 5-O-(1-Carboxyvinyl)-3-phosphoshikimate <=> Chorismate. 5-O-(1-Carboxyvinyl)-3-phosphoshikimate <=> Chorismate + Orthophosphate (R01714, EC 4.2.3.5). Catalysed by chorismate synthase: aroC (GJV85_12810).

Reaction sequence 12:
Step 1: Oxaloacetate + Acetyl-CoA <=> Citrate. Citrate + CoA <=> Acetyl-CoA + H2O + Oxaloacetate (R00351, EC 2.3.3.1). Catalysed by citrate synthase: GJV85_03305.
Step 2: Citrate <=> Isocitrate. Citrate <=> cis-Aconitate + H2O (R01325, EC 4.2.1.3). Catalysed by aconitate hydratase 2 / 2-methylisocitrate dehydratase: acnB (GJV85_06735). Then: Isocitrate <=> cis-Aconitate + H2O (R01900, EC 4.2.1.3). Catalysed by aconitate hydratase 2 / 2-methylisocitrate dehydratase: acnB. Alternatively: Citrate <=> Isocitrate (R01324, EC 4.2.1.3). Catalysed by aconitate hydratase 2 / 2-methylisocitrate dehydratase: acnB.
Step 3: Isocitrate <=> 2-Oxoglutarate. Isocitrate + NADP+ <=> Oxalosuccinate + NADPH + H+ (R01899, EC 1.1.1.42). Catalysed by isocitrate dehydrogenase: GJV85_06695. Then: Oxalosuccinate <=> 2-Oxoglutarate + CO2 (R00268, EC 1.1.1.42). Catalysed by isocitrate dehydrogenase: GJV85_06695. Alternatively: Isocitrate + NADP+ <=> 2-Oxoglutarate + CO2 + NADPH + H+ (R00267, EC 1.1.1.42). Catalysed by isocitrate dehydrogenase: GJV85_06695.

Reaction sequence 13:
Step 1: D-Fructose 6-phosphate <=> D-Glucosamine 6-phosphate. L-Glutamine + D-Fructose 6-phosphate <=> L-Glutamate + D-Glucosamine 6-phosphate (R00768, EC 2.6.1.16). Catalysed by glutamine---fructose-6-phosphate transaminase (isomerizing): glmS (GJV85_04655).
Step 2: D-Glucosamine 6-phosphate <=> alpha-D-Glucosamine 1-phosphate. alpha-D-Glucosamine 1-phosphate <=> D-Glucosamine 6-phosphate (R02060, EC 5.4.2.10). Catalysed by phosphoglucosamine mutase: GJV85_12945.
Step 3: alpha-D-Glucosamine 1-phosphate <=> N-Acetyl-alpha-D-glucosamine 1-phosphate. Acetyl-CoA + alpha-D-Glucosamine 1-phosphate <=> CoA + N-Acetyl-alpha-D-glucosamine 1-phosphate (R05332, EC 2.3.1.157). Catalysed by bifunctional UDP-N-acetylglucosamine pyrophosphorylase / glucosamine-1-phosphate N-acetyltransferase: glmU (GJV85_05995).
Step 4: N-Acetyl-alpha-D-glucosamine 1-phosphate <=> UDP-N-acetyl-alpha-D-glucosamine. UTP + N-Acetyl-alpha-D-glucosamine 1-phosphate <=> Diphosphate + UDP-N-acetyl-alpha-D-glucosamine (R00416, EC 2.7.7.23). Catalysed by bifunctional UDP-N-acetylglucosamine pyrophosphorylase / glucosamine-1-phosphate N-acetyltransferase: glmU.
Step 5: UDP-N-acetyl-alpha-D-glucosamine <=> UDP-N-acetyl-3-(1-carboxyvinyl)-D-glucosamine. Phosphoenolpyruvate + UDP-N-acetyl-alpha-D-glucosamine <=> UDP-N-acetyl-3-(1-carboxyvinyl)-D-glucosamine + Orthophosphate (R00660, EC 2.5.1.7). Catalysed by UDP-N-acetylglucosamine 1-carboxyvinyltransferase: murA (GJV85_09865).
Step 6: UDP-N-acetyl-3-(1-carboxyvinyl)-D-glucosamine <=> UDP-N-acetylmuramate. UDP-N-acetylmuramate + NAD+ <=> UDP-N-acetyl-3-(1-carboxyvinyl)-D-glucosamine + NADH + H+ (R03191, EC 1.3.1.98). Catalysed by UDP-N-acetylmuramate dehydrogenase: GJV85_12495. Alternatively: UDP-N-acetylmuramate + NADP+ <=> UDP-N-acetyl-3-(1-carboxyvinyl)-D-glucosamine + NADPH + H+ (R03192, EC 1.3.1.98). Catalysed by UDP-N-acetylmuramate dehydrogenase: GJV85_12495.

Reaction sequence 14:
Step 1: Chorismate <=> Anthranilate. Chorismate + Ammonia <=> Anthranilate + Pyruvate + H2O (R00985, EC 4.1.3.27). Catalysed by anthranilate synthase component I: GJV85_05380; anthranilate synthase component II: GJV85_09565. Alternatively: Chorismate + L-Glutamine <=> Anthranilate + Pyruvate + L-Glutamate (R00986, EC 4.1.3.27). Catalysed by anthranilate synthase component I: GJV85_05380; anthranilate synthase component II: GJV85_09565.
Step 2: Anthranilate <=> N-(5-Phospho-D-ribosyl)anthranilate. N-(5-Phospho-D-ribosyl)anthranilate + Diphosphate <=> Anthranilate + 5-Phospho-alpha-D-ribose 1-diphosphate (R01073, EC 2.4.2.18). Catalysed by anthranilate phosphoribosyltransferase: trpD (GJV85_06915).
Step 3: N-(5-Phospho-D-ribosyl)anthranilate <=> 1-(2-Carboxyphenylamino)-1-deoxy-D-ribulose 5-phosphate (R03509, EC 5.3.1.24). Catalysed by phosphoribosylanthranilate isomerase: GJV85_02955.
Step 4: 1-(2-Carboxyphenylamino)-1-deoxy-D-ribulose 5-phosphate <=> Indoleglycerol phosphate. 1-(2-Carboxyphenylamino)-1-deoxy-D-ribulose 5-phosphate <=> Indoleglycerol phosphate + CO2 + H2O (R03508, EC 4.1.1.48). Catalysed by indole-3-glycerol phosphate synthase: trpC (GJV85_09205).
Step 5: Indoleglycerol phosphate <=> L-Tryptophan. L-Serine + Indoleglycerol phosphate <=> L-Tryptophan + D-Glyceraldehyde 3-phosphate + H2O (R02722, EC 4.2.1.20). Catalysed by tryptophan synthase alpha chain: trpA (GJV85_10885); tryptophan synthase beta chain: trpB (GJV85_06180).

Reaction sequence 15:
Step 1: L-Aspartate <=> 4-Phospho-L-aspartate. Reaction R00480 (GJV85_10380), as in step 1 of reaction sequence 6.
Step 2: 4-Phospho-L-aspartate <=> L-Aspartate 4-semialdehyde. Reaction R02291 (GJV85_03745), as in step 2 of reaction sequence 6.
Step 3: L-Aspartate 4-semialdehyde <=> L-Homoserine. L-Homoserine + NAD+ <=> L-Aspartate 4-semialdehyde + NADH + H+ (R01773, EC 1.1.1.3). Catalysed by homoserine dehydrogenase: GJV85_11750. Alternatively: L-Homoserine + NADP+ <=> L-Aspartate 4-semialdehyde + NADPH + H+ (R01775, EC 1.1.1.3). Catalysed by homoserine dehydrogenase: GJV85_11750.
Step 4: L-Homoserine <=> O-Phospho-L-homoserine. ATP + L-Homoserine <=> ADP + O-Phospho-L-homoserine (R01771, EC 2.7.1.39). Catalysed by homoserine kinase: GJV85_03930.
Step 5: O-Phospho-L-homoserine <=> L-Threonine. O-Phospho-L-homoserine + H2O <=> L-Threonine + Orthophosphate (R01466, EC 4.2.3.1). Catalysed by threonine synthase: GJV85_08890.

Reaction sequence 16:
Step 1: L-Glutamate <=> N-Acetyl-L-glutamate. Acetyl-CoA + L-Glutamate <=> CoA + N-Acetyl-L-glutamate (R00259, EC 2.3.1.1). Catalysed by amino-acid N-acetyltransferase: GJV85_06555; glutamate N-acetyltransferase / amino-acid N-acetyltransferase: argJ (GJV85_02985).
Step 2: N-Acetyl-L-glutamate <=> N-Acetyl-L-glutamate 5-phosphate. ATP + N-Acetyl-L-glutamate <=> ADP + N-Acetyl-L-glutamate 5-phosphate (R02649, EC 2.7.2.8). Catalysed by acetylglutamate kinase: argB (GJV85_08135).
Step 3: N-Acetyl-L-glutamate 5-phosphate <=> N-Acetyl-L-glutamate 5-semialdehyde. N-Acetyl-L-glutamate 5-semialdehyde + Orthophosphate + NADP+ <=> N-Acetyl-L-glutamate 5-phosphate + NADPH + H+ (R03443, EC 1.2.1.38). Catalysed by N-acetyl-gamma-glutamyl-phosphate reductase: GJV85_03230.
Step 4: N-Acetyl-L-glutamate 5-semialdehyde <=> N-Acetylornithine. N-Acetylornithine + 2-Oxoglutarate <=> N-Acetyl-L-glutamate 5-semialdehyde + L-Glutamate (R02283, EC 2.6.1.11). Catalysed by acetylornithine/N-succinyldiaminopimelate aminotransferase: GJV85_05500.
Step 5: N-Acetylornithine <=> L-Ornithine. N-Acetylornithine + L-Glutamate <=> L-Ornithine + N-Acetyl-L-glutamate (R02282, EC 2.3.1.35). Catalysed by glutamate N-acetyltransferase / amino-acid N-acetyltransferase: argJ.

Reaction sequence 17:
Step 1: IMP <=> Xanthosine 5'-phosphate. IMP + NAD+ + H2O <=> Xanthosine 5'-phosphate + NADH + H+ (R01130, EC 1.1.1.205). Catalysed by IMP dehydrogenase: guaB (GJV85_09020).
Step 2: Xanthosine 5'-phosphate <=> GMP. ATP + Xanthosine 5'-phosphate + Ammonia <=> AMP + Diphosphate + GMP (R01230, EC 6.3.5.2). Catalysed by GMP synthase (glutamine-hydrolysing): guaA (GJV85_02550). Alternatively: ATP + Xanthosine 5'-phosphate + L-Glutamine + H2O <=> AMP + Diphosphate + GMP + L-Glutamate (R01231, EC 6.3.5.2). Catalysed by GMP synthase (glutamine-hydrolysing): guaA.
Step 3: GMP <=> GDP. ATP + GMP <=> ADP + GDP (R00332, EC 2.7.4.8). Catalysed by guanylate kinase: GJV85_02435.
Step 4: GDP <=> GTP. ATP + GDP <=> ADP + GTP (R00330, EC 2.7.4.6). Catalysed by nucleoside-diphosphate kinase: GJV85_11265.

Reaction sequence 18:
Step 1: UMP <=> UDP. ATP + UMP <=> ADP + UDP (R00158, EC 2.7.4.22). Catalysed by uridylate kinase: GJV85_09360.

This pathway is Metabolic pathways - Sulfurimonas aquatica.
KEGG pathway saqt01100
Class: Pathway map
